Folate biosynthesis in Bacteroidales bacterium CF
Subsystem of 1400053.0 (lanl/friendlyNets), a genome-scale metabolic model of Bacteroidales bacterium CF. It holds 12 reactions and 7 genes.
The model file names no subsystems; reactions are grouped by the subsystem or pathway that their identifiers have in BiGG, VMH, KEGG or MetaCyc, so a group may be only a fragment of its pathway.

1. ATP:2-amino-4-hydroxy-6-hydroxymethyl-7,8-dihydropteridine 6'-pyrophosphotransferase (rxn02503_c0), EC 2.7.6.3
   6-hydroxymethyl dihydropterin + ATP => AMP + H+ + 2-Amino-4-hydroxy-6-hydroxymethyl-7-8-dihydropteridinediphosphate  (cytosol)
   Genes: AGY54929.1

2. 2-amino-4-hydroxy-6-hydroxymethyl-7,8-dihydropteridine-diphosphate:4-aminobenzoate 2-amino-4-hydroxydihydropteridine-6-methenyltransferase (rxn02201_c0), EC 2.5.1.15
   ABEE + 2-Amino-4-hydroxy-6-hydroxymethyl-7-8-dihydropteridinediphosphate => PPi + H+ + Dihydropteroate  (cytosol)
   Genes: AGY53349.1 or AGY54929.1

3. 2-amino-4-hydroxy-6-hydroxymethyl-7,8-dihydropteridine:4-aminobenzoate 2-amino-4-hydroxydihydropteridine-6-methenyltransferase (rxn02200_c0), EC 2.5.1.15
   ABEE + 6-hydroxymethyl dihydropterin <=> H2O + Dihydropteroate  (cytosol)
   Genes: AGY53349.1 or AGY54929.1

4. 7,8-dihydropteroate:L-glutamate ligase (ADP-forming) (rxn01603_c0), EC 6.3.2.12, 6.3.2.17
   ATP + L-Glutamate + Dihydropteroate => ADP + Phosphate + H+ + Dihydrofolate  (cytosol)
   Genes: AGY53491.1 and AGY53491.1

5. 5,6,7,8-tetrahydrobiopterin:NAD+ oxidoreductase (rxn01313_c0), EC 1.5.1.34, 1.6.99.7
   Dihydrobiopterin + NADH + H+ <=> Tetrahydrobiopterin + NAD  (cytosol)
   Genes: AGY54928.1

6. 5,6,7,8-tetrahydrobiopterin:NADP+ oxidoreductase (rxn01314_c0), EC 1.5.1.34
   NADPH + H+ + Dihydrobiopterin <=> NADP + Tetrahydrobiopterin  (cytosol)
   Genes: AGY54928.1

7. GTP 8,9-hydrolase (rxn00302_c0), EC 3.5.4.16
   H2O + GTP => Formamidopyrimidine nucleoside triphosphate  (cytosol)
   Genes: AGY53148.1

8. formamidopyrimidine nucleoside triphosphate amidohydrolase (rxn03419_c0), EC 3.5.4.16
   Formamidopyrimidine nucleoside triphosphate + H2O <=> Formate + 2,5-Diaminopyrimidine nucleoside triphosphate + H+  (cytosol)
   Genes: AGY53148.1

9. 2,5-Diaminopyrimidine nucleoside triphosphate mutase (rxn03421_c0), EC 3.5.4.16
   2,5-Diaminopyrimidine nucleoside triphosphate <=> 2,5-Diamino-6-(5'-triphosphoryl-3',4'-trihydroxy-2'-oxopentyl)- amino-4-oxopyrimidine  (cytosol)
   Genes: AGY53148.1

10. 2-Amino-4-hydroxy-6-(erythro-1,2,3-trihydroxypropyl) dihydropteridine triphosphate hydrolase (rxn03174_c0), EC 3.5.4.16
   2,5-Diamino-6-(5'-triphosphoryl-3',4'-trihydroxy-2'-oxopentyl)- amino-4-oxopyrimidine => 7,8-Dihydroneopterin 3'-triphosphate + H2O  (cytosol)
   Genes: AGY53148.1 or AGY54369.1

11. 2-Amino-4-hydroxy-6-(erythro-1,2,3-trihydroxypropyl) dihydropteridine triphosphate phosphohydrolase (alkaline optimum) (rxn03167_c0), EC 3.1.3.1
   3 H2O + 7,8-Dihydroneopterin 3'-triphosphate => Dihydroneopterin + 3 Phosphate + 3 H+  (cytosol)
   Genes: AGY53113.1

12. Tetrahydrofolate:L-glutamate gamma-ligase (ADP-forming) (rxn00689_c0), EC 6.3.2.17
   ATP + L-Glutamate + Tetrahydrofolate => THF-L-glutamate + ADP + Phosphate + H+  (cytosol)
   Genes: AGY53491.1